SRR9219946.asm1 (Gibbons-Lab/2021_microbiome_course_data): Murein Biosynthesis
Organism: an organism or community that the file does not name
15 reactions and 19 genes.
The model file names no subsystems; reactions are grouped by the subsystem or pathway that their identifiers have in BiGG, VMH, KEGG or MetaCyc, so a group may be only a fragment of its pathway.

1. Murein polymerizing transglycosylase
   2 Undecaprenyl-diphospho-N-acetylmuramoyl-(N-acetylglucosamine)-L-ala-D-glu-meso-2,6-diaminopimeloyl-D-ala-D-ala [cytosol] → 2 H+ [cytosol] + Two linked disacharide pentapeptide murein units (uncrosslinked, middle of chain) [periplasm] + 2 Undecaprenyl diphosphate [cytosol]
   Genes: k141_148_249 or k141_148_312 or k141_1_71 or k141_53_161 or (k141_148_312 and k141_164_17) or (k141_164_17 and k141_1_71) or (k141_164_17 and k141_53_161) or (k141_134_191 and k141_148_254 and k141_164_17) or (k141_148_254 and k141_148_312 and k141_164_17) or (k141_148_254 and k141_164_17 and k141_1_71) or (k141_148_254 and k141_164_17 and k141_53_161)
   MetaNetX MNXR143249

2. Murein crosslinking transpeptidase 1A:(A2pm->D-ala) (periplasm)
   Two linked disacharide pentapeptide murein units (uncrosslinked, middle of chain) → D-Alanine + Two disacharide linked murein units, pentapeptide crosslinked tetrapeptide (A2pm->D-ala) (middle of chain)  (periplasm)
   Genes: k141_148_249 or k141_148_312 or k141_53_161 or k141_66_155 or (k141_148_249 and k141_148_312 and k141_66_155) or (k141_148_249 and k141_53_161 and k141_66_155)
   MetaNetX MNXR101426

3. Murein D,D-carboxypeptidase (murein5px4p) (periplasm), EC 3.4.16.4
   H2O + Two disacharide linked murein units, pentapeptide crosslinked tetrapeptide (A2pm->D-ala) (middle of chain) → D-Alanine + Two disacharide linked murein units, tetrapeptide corsslinked tetrapeptide (A2pm->D-ala) (middle of chain)  (periplasm)
   Genes: k141_111_155 or k141_117_40 or k141_119_9 or k141_134_165 or k141_203_119 or k141_66_158
   MetaNetX MNXR143206

4. Murein L,D-carboxypeptidase (murein5px4p) (periplasm), EC 3.4.17.13
   H2O + Two disacharide linked murein units, pentapeptide crosslinked tetrapeptide (A2pm->D-ala) (middle of chain) → D-Alanyl-D-alanine + Two disacharide linked murein units, tripeptide crosslinked tetrapeptide (A2pm->D-ala) (middle of chain)  (periplasm)
   Genes: k141_117_127 or k141_117_15 or k141_60_382 or k141_60_67 or k141_69_18
   MetaNetX MNXR143237

5. Murein crosslinking transpeptidase 1B:(A2pm->A2pm) (periplasm)
   Two linked disacharide pentapeptide murein units (uncrosslinked, middle of chain) → D-Alanyl-D-alanine + Two disacharide linked murein units, pentapeptide corsslinked tripeptide (A2pm->A2pm) (middle of chain)  (periplasm)
   Genes: k141_117_127 or k141_148_312 or k141_53_161 or k141_60_67 or k141_66_155
   MetaNetX MNXR143204

6. Murein L,D-carboxypeptidase (murein5px3p) (periplasm), EC 3.4.17.13
   H2O + Two disacharide linked murein units, pentapeptide corsslinked tripeptide (A2pm->A2pm) (middle of chain) → D-Alanyl-D-alanine + Two disacharide linked murein units, tripeptide crosslinked tripeptide (A2pm->A2pm) (middle of chain)  (periplasm)
   Genes: k141_117_127 or k141_117_15 or k141_60_382 or k141_60_67 or k141_69_18
   MetaNetX MNXR143241

7. Murein D,D-carboxypeptidase (murein5p5p) (periplasm), EC 3.4.16.4
   H2O + Two linked disacharide pentapeptide murein units (uncrosslinked, middle of chain) → D-Alanine + Two linked disacharide pentapeptide and tetrapeptide murein units (uncrosslinked, middle of chain)  (periplasm)
   Genes: k141_111_155 or k141_117_40 or k141_119_9 or k141_134_165 or k141_203_119 or k141_66_158
   MetaNetX MNXR101431

8. Murein D,D-carboxypeptidase (murein5p4p) (periplasm), EC 3.4.16.4
   H2O + Two linked disacharide pentapeptide and tetrapeptide murein units (uncrosslinked, middle of chain) → D-Alanine + Two linked disacharide tetrapeptide murein units (uncrosslinked, middle of chain)  (periplasm)
   Genes: k141_111_155 or k141_117_40 or k141_119_9 or k141_134_165 or k141_203_119 or k141_66_158
   MetaNetX MNXR143208

9. Murein L,D-carboxypeptidase (murein4p4p) (periplasm), EC 3.4.17.13
   H2O + Two linked disacharide tetrapeptide murein units (uncrosslinked, middle of chain) → D-Alanine + Two linked disacharide tetrapeptide and tripeptide murein units (uncrosslinked, middle of chain)  (periplasm)
   Genes: k141_117_127 or k141_117_15 or k141_60_382 or k141_60_67 or k141_69_18
   MetaNetX MNXR143238

10. Murein L,D-carboxypeptidase (murein4p3p) (periplasm), EC 3.4.17.13
   H2O + Two linked disacharide tetrapeptide and tripeptide murein units (uncrosslinked, middle of chain) → D-Alanine + Two linked disacharide tripeptide murein units (uncrosslinked, middle of chain)  (periplasm)
   Genes: k141_117_127 or k141_117_15 or k141_60_382 or k141_60_67 or k141_69_18
   MetaNetX MNXR143240

11. Murein L,D-carboxypeptidase (murein5p5p) (periplasm), EC 3.4.17.13
   H2O + Two linked disacharide pentapeptide murein units (uncrosslinked, middle of chain) → D-Alanyl-D-alanine + Two linked disacharide pentapeptide and tripeptide murein units (uncrosslinked, middle of chain)  (periplasm)
   Genes: k141_117_127 or k141_117_15 or k141_60_382 or k141_60_67 or k141_69_18
   MetaNetX MNXR143239

12. Murein D,D-carboxypeptidase (murein5p3p) (periplasm), EC 3.4.16.4
   H2O + Two linked disacharide pentapeptide and tripeptide murein units (uncrosslinked, middle of chain) → D-Alanine + Two linked disacharide tetrapeptide and tripeptide murein units (uncrosslinked, middle of chain)  (periplasm)
   Genes: k141_111_155 or k141_117_40 or k141_119_9 or k141_134_165 or k141_203_119 or k141_66_158
   MetaNetX MNXR143209

13. Murein polymerizing transglycosylase 2 (three linked units)
   Two linked disacharide pentapeptide murein units (uncrosslinked, middle of chain) [periplasm] + Undecaprenyl-diphospho-N-acetylmuramoyl-(N-acetylglucosamine)-L-ala-D-glu-meso-2,6-diaminopimeloyl-D-ala-D-ala [cytosol] → H+ [cytosol] + Three linked disacharide pentapeptide murein units (uncrosslinked, middle of chain) [periplasm] + Undecaprenyl diphosphate [cytosol]
   Genes: k141_148_312 or k141_1_71 or k141_53_161 or (k141_148_312 and k141_164_17) or (k141_164_17 and k141_1_71) or (k141_164_17 and k141_53_161) or (k141_134_191 and k141_148_254 and k141_164_17) or (k141_148_254 and k141_148_312 and k141_164_17) or (k141_148_254 and k141_164_17 and k141_1_71) or (k141_148_254 and k141_164_17 and k141_53_161)
   MetaNetX MNXR143250

14. Murein crosslinking transpeptidase 1A:(A2pm->D-ala) (periplasm)
   Three linked disacharide pentapeptide murein units (uncrosslinked, middle of chain) → 2 D-Alanine + Three disacharide linked murein units (pentapeptide crosslinked tetrapeptide (A2pm->D-ala) tetrapeptide corsslinked tetrapeptide (A2pm->D-ala)) (middle of chain)  (periplasm)
   Genes: k141_148_249 or k141_148_312 or k141_53_161 or k141_66_155 or (k141_148_249 and k141_148_312 and k141_66_155) or (k141_148_249 and k141_53_161 and k141_66_155)
   MetaNetX MNXR143205

15. Murein D,D-carboxypeptidase (murein5px4px4p) (periplasm), EC 3.4.16.4
   H2O + Three disacharide linked murein units (pentapeptide crosslinked tetrapeptide (A2pm->D-ala) tetrapeptide corsslinked tetrapeptide (A2pm->D-ala)) (middle of chain) → D-Alanine + Three disacharide linked murein units (tetrapeptide crosslinked tetrapeptide (A2pm->D-ala) & tetrapeptide corsslinked tetrapeptide (A2pm->D-ala)) (middle of chain)  (periplasm)
   Genes: k141_111_155 or k141_117_40 or k141_119_9 or k141_134_165 or k141_203_119 or k141_66_158
   MetaNetX MNXR143207

Genes: k141_148_249, k141_148_312, k141_53_161, k141_66_155, k141_117_127, k141_60_67, k141_111_155, k141_117_40, k141_119_9, k141_134_165, k141_203_119, k141_66_158, k141_117_15, k141_60_382, k141_69_18, k141_1_71, k141_164_17, k141_134_191, k141_148_254